One subsystem of 717960.3 (emmamglass/PATHGENN), a genome-scale metabolic model of Faecalitalea cylindroides T2-87: 3 reactions and 3 genes.
The model file names no subsystems; reactions are grouped by the subsystem or pathway that their identifiers have in BiGG, VMH, KEGG or MetaCyc, so a group may be only a fragment of its pathway.
Gene identifiers with a prefix, such as psyt:DSAG12_01122, appear to be sequence matches in KEGG and can belong to other species.

1. Acyl-Coa Oxidase, EC 1.3.3.6
   O2 + Myristoyl-CoA -> H2O2 + (2E)-Tetradecenoyl-CoA  (cytosol)
   Genes: psyt:DSAG12_01122

2. Acyl-Coa Oxidase, EC 1.3.3.6
   Palmitoyl-CoA + O2 -> H2O2 + (2E)-Hexadecenoyl-CoA  (cytosol)
   Genes: psyt:DSAG12_01122

3. Acyl-Coa Oxidase, EC 1.3.3.6
   Hexanoyl-CoA + O2 -> H2O2 + (2E)-Hexenoyl-CoA  (cytosol)
   Genes: psyt:DSAG12_01122 or euc:EC1_11820 or ctc:CTC_01387

Subsystem: fatty acid beta-oxidation II (peroxisome)